# Microbial metabolism in diverse environments - Novosphingobium sp. PP1Y (part 3 of 3)
KEGG pathway npp01120
Organism: Novosphingobium sp. PP1Y (Prokaryotes > Bacteria > Alphaproteobacteria > Novosphingobium)
The steps and any description are KEGG's general ones. This genome's genes are matched to them by orthology.

[Further reactions]
6-Hydroxyhexanoic acid <=> Adipate semialdehyde. 6-Hydroxyhexanoic acid + NADP+ <=> Adipate semialdehyde + NADPH + H+ (R05231, EC 1.1.1.2). Catalysed by alcohol dehydrogenase (NADP+): PP1Y_Mpl9457.
N-Succinyl-LL-2,6-diaminoheptanedioate <=> LL-2,6-Diaminoheptanedioate. N-Succinyl-LL-2,6-diaminoheptanedioate + H2O <=> Succinate + LL-2,6-Diaminoheptanedioate (R02734, EC 3.5.1.18). Catalysed by succinyl-diaminopimelate desuccinylase: PP1Y_AT33926.
LL-2,6-Diaminoheptanedioate <=> meso-2,6-Diaminoheptanedioate (R02735, EC 5.1.1.7). Catalysed by diaminopimelate epimerase: PP1Y_AT14333.
meso-2,6-Diaminoheptanedioate <=> L-Lysine. meso-2,6-Diaminoheptanedioate <=> L-Lysine + CO2 (R00451, EC 4.1.1.20). Catalysed by diaminopimelate decarboxylase: PP1Y_AT19749, PP1Y_AT21557, PP1Y_AT4660.
4-Hydroxy-3-methoxy-benzaldehyde <=> Vanillate. 4-Hydroxy-3-methoxy-benzaldehyde + NAD+ + H2O <=> Vanillate + NADH + H+ (R05699, EC 1.2.1.67). Catalysed by vanillin dehydrogenase: PP1Y_AT15482, PP1Y_AT31801.
Vanillate <=> 3,4-Dihydroxybenzoate. Vanillate + Oxygen + NADH + H+ <=> 3,4-Dihydroxybenzoate + NAD+ + H2O + Formaldehyde (R05274, EC 1.14.13.82). Catalysed by vanillate monooxygenase: PP1Y_Mpl10434.
Vanillate <=> 5-Carboxyvanillic acid. 5-Carboxyvanillic acid <=> Vanillate + CO2 (R09278). Catalysed by 5-carboxyvanillate decarboxylase: PP1Y_AT11785, PP1Y_Mpl7839.
Vanillate <=> 3,4-Dihydroxybenzoate. Vanillate + Tetrahydrofolate <=> 3,4-Dihydroxybenzoate + 5-Methyltetrahydrofolate (R10136, EC 2.1.1.341). Catalysed by vanillate/3-O-methylgallate O-demethylase: PP1Y_AT11476.
D-Fructose <=> D-Fructose 1-phosphate. Protein N(pi)-phospho-L-histidine + D-Fructose <=> Protein histidine + D-Fructose 1-phosphate (R03232, EC 2.7.1.202). Catalysed by fructose PTS system EIIBC or EIIC component: PP1Y_Mpl7697.
D-Allose 6-phosphate <=> D-Allulose 6-phosphate (R09030, EC 5.3.1.6). Catalysed by ribose 5-phosphate isomerase B: PP1Y_AT24841.
3-Hydroxy-3-(4-methylpent-3-en-1-yl)glutaryl-CoA <=> 7-Methyl-3-oxo-6-octenoyl-CoA. 3-Hydroxy-3-(4-methylpent-3-en-1-yl)glutaryl-CoA <=> 7-Methyl-3-oxo-6-octenoyl-CoA + Acetate (R08090, EC 4.1.3.4). Catalysed by hydroxymethylglutaryl-CoA lyase: PP1Y_AT10434, PP1Y_Mpl7243.
7-Methyl-3-oxo-6-octenoyl-CoA <=> 5-Methylhex-4-enoyl-CoA + Acetyl-CoA. 7-Methyl-3-oxo-6-octenoyl-CoA + CoA <=> 5-Methylhex-4-enoyl-CoA + Acetyl-CoA (R08091, EC 2.3.1.16). Catalysed by acetyl-CoA acyltransferase: PP1Y_AT12778, PP1Y_Mpl2944, PP1Y_Mpl2994, PP1Y_AT34684.
(2E)-5-Methylhexa-2,4-dienoyl-CoA <=> 3-Hydroxy-5-methylhex-4-enoyl-CoA. (2E)-5-Methylhexa-2,4-dienoyl-CoA + H2O <=> 3-Hydroxy-5-methylhex-4-enoyl-CoA (R08093, EC 4.2.1.17). Catalysed by enoyl-CoA hydratase: PP1Y_AT20327.
5-Methyl-3-oxo-4-hexenoyl-CoA <=> 3-Methylcrotonyl-CoA. 5-Methyl-3-oxo-4-hexenoyl-CoA + CoA <=> 3-Methylcrotonyl-CoA + Acetyl-CoA (R08095, EC 2.3.1.16). Catalysed by acetyl-CoA acyltransferase: PP1Y_AT12778, PP1Y_Mpl2944, PP1Y_Mpl2994, PP1Y_AT34684.
O-Phospho-L-serine <=> 3-Phosphonooxypyruvate. O-Phospho-L-serine + 2-Oxoglutarate <=> 3-Phosphonooxypyruvate + L-Glutamate (R04173, EC 2.6.1.52). Catalysed by phosphoserine aminotransferase: PP1Y_AT19485.
2,3,4,5-Tetrahydrodipicolinate <=> (2S,4S)-4-Hydroxy-2,3,4,5-tetrahydrodipicolinate. 2,3,4,5-Tetrahydrodipicolinate + NAD+ + H2O <=> (2S,4S)-4-Hydroxy-2,3,4,5-tetrahydrodipicolinate + NADH + H+ (R04198, EC 1.17.1.8). Catalysed by 4-hydroxy-tetrahydrodipicolinate reductase: PP1Y_AT33899.
2,3,4,5-Tetrahydrodipicolinate <=> (2S,4S)-4-Hydroxy-2,3,4,5-tetrahydrodipicolinate. 2,3,4,5-Tetrahydrodipicolinate + NADP+ + H2O <=> (2S,4S)-4-Hydroxy-2,3,4,5-tetrahydrodipicolinate + NADPH + H+ (R04199, EC 1.17.1.8). Catalysed by 4-hydroxy-tetrahydrodipicolinate reductase: PP1Y_AT33899.
Protoanemonin <=> cis-Acetylacrylate. Protoanemonin + H2O <=> cis-Acetylacrylate (R05510, EC 3.1.1.45). Catalysed by carboxymethylenebutenolidase: PP1Y_AT67.
2-Hydroxy-2-hydropyrone-4,6-dicarboxylate <=> 2-Pyrone-4,6-dicarboxylate. 2-Hydroxy-2-hydropyrone-4,6-dicarboxylate + NAD+ <=> 2-Pyrone-4,6-dicarboxylate + NADH + H+ (R04278, EC 1.1.1.312). Catalysed by 2-hydroxy-4-carboxymuconate semialdehyde hemiacetal dehydrogenase: PP1Y_Mpl10457.
2-Pyrone-4,6-dicarboxylate <=> (1E)-4-Oxobut-1-ene-1,2,4-tricarboxylate. 2-Pyrone-4,6-dicarboxylate + H2O <=> (1E)-4-Oxobut-1-ene-1,2,4-tricarboxylate (R04277, EC 3.1.1.57). Catalysed by 2-pyrone-4,6-dicarboxylate lactonase: PP1Y_Mpl10379.
2-Hydroxy-2-hydropyrone-4,6-dicarboxylate <=> 2-Pyrone-4,6-dicarboxylate. 2-Hydroxy-2-hydropyrone-4,6-dicarboxylate + NADP+ <=> 2-Pyrone-4,6-dicarboxylate + NADPH + H+ (R04279, EC 1.1.1.312). Catalysed by 2-hydroxy-4-carboxymuconate semialdehyde hemiacetal dehydrogenase: PP1Y_Mpl10457.
2,3,4,5-Tetrahydrodipicolinate <=> N-Succinyl-2-L-amino-6-oxoheptanedioate. Succinyl-CoA + 2,3,4,5-Tetrahydrodipicolinate + H2O <=> CoA + N-Succinyl-2-L-amino-6-oxoheptanedioate (R04365, EC 2.3.1.117). Catalysed by 2,3,4,5-tetrahydropyridine-2,6-dicarboxylate N-succinyltransferase: PP1Y_AT8490.
N-Succinyl-LL-2,6-diaminoheptanedioate <=> N-Succinyl-2-L-amino-6-oxoheptanedioate. N-Succinyl-LL-2,6-diaminoheptanedioate + 2-Oxoglutarate <=> N-Succinyl-2-L-amino-6-oxoheptanedioate + L-Glutamate (R04475, EC 2.6.1.17). Catalysed by acetylornithine/N-succinyldiaminopimelate aminotransferase: PP1Y_AT35701; N-succinyldiaminopimelate aminotransferase: PP1Y_AT13837.
4-Carboxy-4-hydroxy-2-oxoadipate <=> (1E,3E)-4-Hydroxybuta-1,3-diene-1,2,4-tricarboxylate. 4-Carboxy-4-hydroxy-2-oxoadipate <=> (1E)-4-Oxobut-1-ene-1,2,4-tricarboxylate + H2O (R04478, EC 4.2.1.83). Catalysed by 4-oxalmesaconate hydratase: PP1Y_AT15873, PP1Y_AT31226, PP1Y_Mpl10427.
(1E,3E)-4-Hydroxybuta-1,3-diene-1,2,4-tricarboxylate <=> (1E)-4-Oxobut-1-ene-1,2,4-tricarboxylate. (1E)-4-Oxobut-1-ene-1,2,4-tricarboxylate <=> (1E,3E)-4-Hydroxybuta-1,3-diene-1,2,4-tricarboxylate (R07839, EC 5.3.2.8). Catalysed by 4-oxalomesaconate tautomerase: PP1Y_Mpl10392.
cis-4-Carboxymethylenebut-2-en-4-olide <=> 2-Maleylacetate. cis-4-Carboxymethylenebut-2-en-4-olide + H2O <=> 2-Maleylacetate (R03893, EC 3.1.1.45). Catalysed by carboxymethylenebutenolidase: PP1Y_AT67.
3-Sulfocatechol <=> 2-Hydroxymuconate. 3-Sulfocatechol + Oxygen + H2O <=> 2-Hydroxymuconate + Sulfite (R07795, EC 1.13.11.2). Catalysed by catechol 2,3-dioxygenase: PP1Y_AT15671, PP1Y_AT31616.
Ethanol <=> Acetaldehyde. Ethanol + 2 Ferricytochrome c <=> 2 Ferrocytochrome c + Acetaldehyde + 2 H+ (R05198, EC 1.1.2.8). Catalysed by alcohol dehydrogenase (cytochrome c): PP1Y_AT5722.
2-Chloroethanol <=> Chloroacetaldehyde. 2-Chloroethanol + 2 Ferricytochrome c <=> Chloroacetaldehyde + 2 Ferrocytochrome c + 2 H+ (R05285, EC 1.1.2.8). Catalysed by alcohol dehydrogenase (cytochrome c): PP1Y_AT5722.
Chloroacetaldehyde <=> Chloroacetic acid. Chloroacetaldehyde + NAD+ + H2O <=> Chloroacetic acid + NADH + H+ (R05286, EC 1.2.1.3). Catalysed by aldehyde dehydrogenase (NAD+): PP1Y_AT11682, PP1Y_Mpl4225, PP1Y_Mpl6357.
Chloroacetic acid <=> Glycolate. Chloroacetic acid + H2O <=> Glycolate + Hydrochloric acid (R05287, EC 3.8.1.2, 3.8.1.3). Catalysed by 2-haloacid dehalogenase: PP1Y_Mpl4053, PP1Y_Mpl8020; haloacetate dehalogenase: PP1Y_Mpl9008.
trans-3-Chloro-2-propene-1-ol <=> trans-3-Chloroallyl aldehyde. trans-3-Chloro-2-propene-1-ol + NAD+ <=> trans-3-Chloroallyl aldehyde + NADH + H+ (R05233, EC 1.1.1.1). Catalysed by S-(hydroxymethyl)glutathione dehydrogenase / alcohol dehydrogenase: PP1Y_AT9397, PP1Y_Mpl3283; alcohol dehydrogenase, propanol-preferring: PP1Y_AT22926, PP1Y_AT34984.
trans-3-Chloroallyl aldehyde <=> trans-3-Chloroacrylic acid. trans-3-Chloroallyl aldehyde + H2O <=> trans-3-Chloroacrylic acid + 2 H+ (R05237, EC 1.2.1.3). Catalysed by aldehyde dehydrogenase (NAD+): PP1Y_AT11682, PP1Y_Mpl4225, PP1Y_Mpl6357.
cis-3-Chloro-2-propene-1-ol <=> cis-3-Chloroallyl aldehyde. cis-3-Chloro-2-propene-1-ol + NAD+ <=> cis-3-Chloroallyl aldehyde + NADH + H+ (R05234, EC 1.1.1.1). Catalysed by S-(hydroxymethyl)glutathione dehydrogenase / alcohol dehydrogenase: PP1Y_AT9397, PP1Y_Mpl3283; alcohol dehydrogenase, propanol-preferring: PP1Y_AT22926, PP1Y_AT34984.
cis-3-Chloroallyl aldehyde <=> cis-3-Chloroacrylic acid. cis-3-Chloroallyl aldehyde + H2O <=> cis-3-Chloroacrylic acid + 2 H+ (R05238, EC 1.2.1.3). Catalysed by aldehyde dehydrogenase (NAD+): PP1Y_AT11682, PP1Y_Mpl4225, PP1Y_Mpl6357.
Fluorene <=> Fluoren-9-ol. Fluorene + Oxygen + NADH + H+ <=> Fluoren-9-ol + NAD+ + H2O (R05422, EC 1.14.12.12). Catalysed by naphthalene 1,2-dioxygenase subunit alpha: PP1Y_AT15992, PP1Y_AT31065.
Fluorene <=> (+)-(3S,4R)-cis-3,4-Dihydroxy-3,4-dihydrofluorene. Fluorene + Oxygen + NADH + H+ <=> (+)-(3S,4R)-cis-3,4-Dihydroxy-3,4-dihydrofluorene + NAD+ (R05423, EC 1.14.12.12). Catalysed by naphthalene 1,2-dioxygenase subunit alpha: PP1Y_AT15992, PP1Y_AT31065.
Ethylbenzene <=> Styrene. Ethylbenzene <=> Styrene + 2 H+ (R05424, EC 1.14.12.12). Catalysed by naphthalene 1,2-dioxygenase subunit alpha: PP1Y_AT15992, PP1Y_AT31065.
3-Vinylcatechol <=> 2-Hydroxy-6-oxoocta-2,4,7-trienoate. 3-Vinylcatechol + Oxygen <=> 2-Hydroxy-6-oxoocta-2,4,7-trienoate (R05404, EC 1.13.11.2). Catalysed by catechol 2,3-dioxygenase: PP1Y_AT15671, PP1Y_AT31616.
2-Hydroxy-6-oxoocta-2,4,7-trienoate <=> 2-Hydroxy-2,4-pentadienoate + Acrylic acid. 2-Hydroxy-6-oxoocta-2,4,7-trienoate + H2O <=> 2-Hydroxy-2,4-pentadienoate + Acrylic acid (R05362, EC 3.7.1.9). Catalysed by 2-hydroxymuconate-semialdehyde hydrolase: PP1Y_AT15435, PP1Y_AT15665, PP1Y_AT31623, PP1Y_AT31854.
Ethylbenzene <=> (S)-1-Phenylethanol. Ethylbenzene + Oxygen + NADH + H+ <=> (S)-1-Phenylethanol + NAD+ + H2O (R05425, EC 1.14.12.12). Catalysed by naphthalene 1,2-dioxygenase subunit alpha: PP1Y_AT15992, PP1Y_AT31065.
Acetophenone <=> 2-Hydroxyacetophenone. 2 Acetophenone + Oxygen <=> 2 2-Hydroxyacetophenone (R05427, EC 1.14.12.12). Catalysed by naphthalene 1,2-dioxygenase subunit alpha: PP1Y_AT15992, PP1Y_AT31065.
Benzoylacetyl-CoA <=> Benzoyl-CoA. Benzoylacetyl-CoA + CoA <=> Benzoyl-CoA + Acetyl-CoA (R05506, EC 2.3.1.16). Catalysed by acetyl-CoA acyltransferase: PP1Y_AT12778, PP1Y_Mpl2944, PP1Y_Mpl2994, PP1Y_AT34684.
(S)-1-Phenylethanol <=> Acetophenone. (S)-1-Phenylethanol + Oxygen + NADH + H+ <=> Acetophenone + NAD+ + 2 H2O (R05426, EC 1.14.12.12). Catalysed by naphthalene 1,2-dioxygenase subunit alpha: PP1Y_AT15992, PP1Y_AT31065.
3-(3-Hydroxyphenyl)propanoic acid <=> 3-(2,3-Dihydroxyphenyl)propanoate. 3-(3-Hydroxyphenyl)propanoic acid + Oxygen + NADH + H+ <=> 3-(2,3-Dihydroxyphenyl)propanoate + H2O + NAD+ (R06786, EC 1.14.13.127). Catalysed by 3-(3-hydroxy-phenyl)propionate hydroxylase: PP1Y_AT10582, PP1Y_Mpl10234.
Phenylpropanoate <=> cis-3-(Carboxy-ethyl)-3,5-cyclo-hexadiene-1,2-diol. Phenylpropanoate + Oxygen + NADH + H+ <=> cis-3-(Carboxy-ethyl)-3,5-cyclo-hexadiene-1,2-diol + NAD+ (R06782, EC 1.14.12.19). Catalysed by 3-phenylpropionate/trans-cinnamate dioxygenase ferredoxin reductase component: PP1Y_AT15827, PP1Y_AT1991, PP1Y_AT31272.
Ethylbenzene <=> cis-1,2-Dihydro-3-ethylcatechol. Ethylbenzene + Oxygen + NADH + H+ <=> cis-1,2-Dihydro-3-ethylcatechol + NAD+ (R05440, EC 1.14.12.-). Catalysed by ethylbenzene dioxygenase subunit alpha: PP1Y_AT15780, PP1Y_AT31315; ethylbenzene dioxygenase subunit beta: PP1Y_AT15775, PP1Y_AT15790, PP1Y_AT31311, PP1Y_AT31328.
3-Ethylcatechol <=> 2-Hydroxy-6-oxo-octa-2,4-dienoate. 3-Ethylcatechol + Oxygen <=> 2-Hydroxy-6-oxo-octa-2,4-dienoate + H+ (R05416, EC 1.13.11.-). Catalysed by 2,3-dihydroxyethylbenzene 1,2-dioxygenase: PP1Y_AT15599, PP1Y_AT31688.
4-Chlorocatechol <=> 5-Chloro-2-hydroxymuconic semialdehyde. 4-Chlorocatechol + Oxygen <=> 5-Chloro-2-hydroxymuconic semialdehyde (R05406, EC 1.13.11.2). Catalysed by catechol 2,3-dioxygenase: PP1Y_AT15671, PP1Y_AT31616.
cis-2-Chloro-4-carboxymethylenebut-2-en-1,4-olide <=> 2-Chloromaleylacetate. cis-2-Chloro-4-carboxymethylenebut-2-en-1,4-olide + H2O <=> 2-Chloromaleylacetate (R05511, EC 3.1.1.45). Catalysed by carboxymethylenebutenolidase: PP1Y_AT67.
trans-4-Carboxymethylenebut-2-en-4-olide <=> 2-Maleylacetate. trans-4-Carboxymethylenebut-2-en-4-olide + H2O <=> 2-Maleylacetate (R06838, EC 3.1.1.45). Catalysed by carboxymethylenebutenolidase: PP1Y_AT67.
1-Carboxybiuret <=> Urea-1,3-dicarboxylate. 1-Carboxybiuret + H2O <=> Urea-1,3-dicarboxylate + Ammonia (R12333, EC 3.5.1.131). Catalysed by 1-carboxybiuret hydrolase: PP1Y_Mpl6449.
Urea-1-carboxylate <=> CO2. Urea-1-carboxylate + H2O <=> 2 CO2 + 2 Ammonia (R00005, EC 3.5.1.54). Catalysed by allophanate hydrolase: PP1Y_Mpl2338.
D-Mannonate <=> 2-Dehydro-3-deoxy-D-gluconate. D-Mannonate <=> 2-Dehydro-3-deoxy-D-gluconate + H2O (R05606, EC 4.2.1.8). Catalysed by mannonate dehydratase: PP1Y_Mpl4747.
2,5-Dichloro-carboxymethylenebut-2-en-4-olide <=> 2,5-Dichloro-4-oxohex-2-enedioate. 2,5-Dichloro-carboxymethylenebut-2-en-4-olide + H2O <=> 2,5-Dichloro-4-oxohex-2-enedioate (R06835, EC 3.1.1.45). Catalysed by carboxymethylenebutenolidase: PP1Y_AT67.
1-Methylnaphthalene <=> cis-1,2-Dihydroxy-1,2-dihydro-8-methylnaphthalene. 1-Methylnaphthalene + Oxygen + NADH + H+ <=> cis-1,2-Dihydroxy-1,2-dihydro-8-methylnaphthalene + NAD+ (R06909, EC 1.14.12.12). Catalysed by naphthalene 1,2-dioxygenase subunit alpha: PP1Y_AT15992, PP1Y_AT31065.
cis-1,2-Dihydroxy-1,2-dihydro-8-methylnaphthalene <=> 1,2-Dihydroxy-8-methylnaphthalene. cis-1,2-Dihydroxy-1,2-dihydro-8-methylnaphthalene + NAD+ <=> 1,2-Dihydroxy-8-methylnaphthalene + NADH + H+ (R06910, EC 1.3.1.29). Catalysed by cis-1,2-dihydro-1,2-dihydroxynaphthalene/dibenzothiophene dihydrodiol dehydrogenase: PP1Y_AT15739.
1-Hydroxymethylnaphthalene <=> 1-Naphthaldehyde. 1-Hydroxymethylnaphthalene + NAD+ <=> 1-Naphthaldehyde + NADH + H+ (R06917, EC 1.1.1.1). Catalysed by S-(hydroxymethyl)glutathione dehydrogenase / alcohol dehydrogenase: PP1Y_AT9397, PP1Y_Mpl3283; alcohol dehydrogenase, propanol-preferring: PP1Y_AT22926, PP1Y_AT34984.
(2-Naphthyl)methanol <=> 2-Naphthaldehyde. (2-Naphthyl)methanol + NAD+ <=> 2-Naphthaldehyde + NADH + H+ (R06927, EC 1.1.1.1). Catalysed by S-(hydroxymethyl)glutathione dehydrogenase / alcohol dehydrogenase: PP1Y_AT9397, PP1Y_Mpl3283; alcohol dehydrogenase, propanol-preferring: PP1Y_AT22926, PP1Y_AT34984.
(2-Naphthyl)methanol <=> cis-1,2-Dihydroxy-1,2-dihydro-7-hydroxymethylnaphthalene. (2-Naphthyl)methanol + Oxygen + NADH + H+ <=> cis-1,2-Dihydroxy-1,2-dihydro-7-hydroxymethylnaphthalene + NAD+ (R06930, EC 1.14.12.12). Catalysed by naphthalene 1,2-dioxygenase subunit alpha: PP1Y_AT15992, PP1Y_AT31065.
cis-1,2-Dihydroxy-1,2-dihydro-7-hydroxymethylnaphthalene <=> 1,2-Dihydroxy-7-hydroxymethylnaphthalene. cis-1,2-Dihydroxy-1,2-dihydro-7-hydroxymethylnaphthalene + NAD+ <=> 1,2-Dihydroxy-7-hydroxymethylnaphthalene + NADH + H+ (R06931, EC 1.3.1.29). Catalysed by cis-1,2-dihydro-1,2-dihydroxynaphthalene/dibenzothiophene dihydrodiol dehydrogenase: PP1Y_AT15739.
2-Methylnaphthalene <=> cis-1,2-Dihydroxy-1,2-dihydro-7-methylnaphthalene. 2-Methylnaphthalene + Oxygen + NADH + H+ <=> cis-1,2-Dihydroxy-1,2-dihydro-7-methylnaphthalene + NAD+ (R06937, EC 1.14.12.12). Catalysed by naphthalene 1,2-dioxygenase subunit alpha: PP1Y_AT15992, PP1Y_AT31065.
2-Phenylacetamide <=> Phenylacetic acid. 2-Phenylacetamide + H2O <=> Phenylacetic acid + Ammonia (R02540, EC 3.5.1.4). Catalysed by amidase: PP1Y_Mpl11319, PP1Y_Mpl2820.
Phenylacetonitrile <=> Phenylacetic acid. Phenylacetonitrile + 2 H2O <=> Phenylacetic acid + Ammonia (R07855, EC 3.5.5.1). Catalysed by nitrilase: PP1Y_Mpl8238, PP1Y_Mpl8474.
Anthracene <=> Anthracene-cis-1,2-dihydrodiol. Anthracene + Oxygen + NADH + H+ <=> Anthracene-cis-1,2-dihydrodiol + NAD+ (R07704, EC 1.14.12.12). Catalysed by naphthalene 1,2-dioxygenase subunit alpha: PP1Y_AT15992, PP1Y_AT31065.
Anthracene-cis-1,2-dihydrodiol <=> 1,2-Anthracenediol. Anthracene-cis-1,2-dihydrodiol + NAD+ <=> 1,2-Anthracenediol + NADH + H+ (R07705, EC 1.3.1.29). Catalysed by cis-1,2-dihydro-1,2-dihydroxynaphthalene/dibenzothiophene dihydrodiol dehydrogenase: PP1Y_AT15739.
Nitrobenzene <=> Catechol. Nitrobenzene + Oxygen + NADH + H+ <=> Catechol + Nitrite + NAD+ (R07706, EC 1.14.12.23). Catalysed by naphthalene 1,2-dioxygenase subunit alpha: PP1Y_AT15992, PP1Y_AT31065.
Thiobenzamide <=> Thiobenzamide S-oxide. Thiobenzamide + Oxygen + NADPH + H+ <=> Thiobenzamide S-oxide + NADP+ + H2O (R07836, EC 1.14.13.-). Catalysed by monooxygenase: PP1Y_AT18390, PP1Y_AT3248.
Thiobenzamide S-oxide <=> Thiobenzamide S,S-dioxide. Thiobenzamide S-oxide + NADPH + H+ + Oxygen <=> Thiobenzamide S,S-dioxide + NADP+ + H2O (R07837, EC 1.14.13.-). Catalysed by monooxygenase: PP1Y_AT18390, PP1Y_AT3248.
Benzonitrile <=> Benzoate. Benzonitrile + 2 H2O <=> Benzoate + Ammonia (R05591, EC 3.5.5.1). Catalysed by nitrilase: PP1Y_Mpl8238, PP1Y_Mpl8474.
Benzamide <=> Benzoate. Benzamide + H2O <=> Benzoate + Ammonia (R05590, EC 3.5.1.4). Catalysed by amidase: PP1Y_Mpl11319, PP1Y_Mpl2820.
Trinitrotoluene <=> 4-Hydroxylamino-2,6-dinitrotoluene. Trinitrotoluene + 2 NADPH + 2 H+ <=> 4-Hydroxylamino-2,6-dinitrotoluene + 2 NADP+ + H2O (R08014, EC 1.-.-.-). Catalysed by N-ethylmaleimide reductase: PP1Y_Mpl3550, PP1Y_Mpl8905, PP1Y_Mpl8970.
Trinitrotoluene <=> 4-Hydroxylamino-2,6-dinitrotoluene. Trinitrotoluene + 2 NADH + 2 H+ <=> 4-Hydroxylamino-2,6-dinitrotoluene + 2 NAD+ + H2O (R08017, EC 1.-.-.-). Catalysed by N-ethylmaleimide reductase: PP1Y_Mpl3550, PP1Y_Mpl8905, PP1Y_Mpl8970.
Trinitrotoluene <=> 2-Hydroxylamino-4,6-dinitrotoluene. Trinitrotoluene + 2 NADH + 2 H+ <=> 2-Hydroxylamino-4,6-dinitrotoluene + 2 NAD+ + H2O (R08042, EC 1.-.-.-). Catalysed by N-ethylmaleimide reductase: PP1Y_Mpl3550, PP1Y_Mpl8905, PP1Y_Mpl8970.
Links (R)-(+)-Citronellal and Citronellate. (R)-(+)-Citronellal + NAD+ + H2O <=> Citronellate + NADH + H+ (R08087, EC 1.2.1.-). Catalysed by citronellol/citronellal dehydrogenase: PP1Y_Mpl2853.
Links (S)-(-)-Citronellal and Citronellate. (S)-(-)-Citronellal + NAD+ + H2O <=> Citronellate + NADH + H+ (R08096, EC 1.2.1.-). Catalysed by citronellol/citronellal dehydrogenase: PP1Y_Mpl2853.
2-Fluorobenzoate <=> 2-Fluorocyclohexadiene-cis,cis-1,2-diol-1-carboxylate. 2-Fluorobenzoate + NADH + H+ + Oxygen <=> 2-Fluorocyclohexadiene-cis,cis-1,2-diol-1-carboxylate + NAD+ (R08100, EC 1.14.12.10). Catalysed by benzoate/toluate 1,2-dioxygenase subunit alpha: PP1Y_AT15610, PP1Y_AT31674, PP1Y_Mpl8190; benzoate/toluate 1,2-dioxygenase subunit beta: PP1Y_AT15621, PP1Y_AT31667, PP1Y_Mpl8184.
2-Fluorobenzoate <=> 6-Fluorocyclohexadiene-cis,cis-1,2-diol-1-carboxylate. 2-Fluorobenzoate + NADH + H+ + Oxygen <=> 6-Fluorocyclohexadiene-cis,cis-1,2-diol-1-carboxylate + NAD+ (R08101, EC 1.14.12.10). Catalysed by benzoate/toluate 1,2-dioxygenase subunit alpha: PP1Y_AT15610, PP1Y_AT31674, PP1Y_Mpl8190; benzoate/toluate 1,2-dioxygenase subunit beta: PP1Y_AT15621, PP1Y_AT31667, PP1Y_Mpl8184.
5-Fluoromuconolactone <=> 2-Maleylacetate. 5-Fluoromuconolactone + H2O <=> 2-Maleylacetate + Hydrofluoric acid (R08120, EC 3.1.1.45). Catalysed by carboxymethylenebutenolidase: PP1Y_AT67.
4-Fluoromuconolactone <=> 2-Maleylacetate. 4-Fluoromuconolactone + H2O <=> 2-Maleylacetate + Hydrofluoric acid (R08121, EC 3.1.1.45). Catalysed by carboxymethylenebutenolidase: PP1Y_AT67.
3-Fluorobenzoate <=> 3-Fluorocyclohexadiene-cis,cis-1,2-diol-1-carboxylate. 3-Fluorobenzoate + NADH + Oxygen + H+ <=> 3-Fluorocyclohexadiene-cis,cis-1,2-diol-1-carboxylate + NAD+ (R08108, EC 1.14.12.10). Catalysed by benzoate/toluate 1,2-dioxygenase subunit alpha: PP1Y_AT15610, PP1Y_AT31674, PP1Y_Mpl8190; benzoate/toluate 1,2-dioxygenase subunit beta: PP1Y_AT15621, PP1Y_AT31667, PP1Y_Mpl8184.
3-Fluorocyclohexadiene-cis,cis-1,2-diol-1-carboxylate <=> 3-Fluorocatechol. 3-Fluorocyclohexadiene-cis,cis-1,2-diol-1-carboxylate + NAD+ <=> 3-Fluorocatechol + NADH + CO2 + H+ (R08111, EC 1.3.1.25). Catalysed by dihydroxycyclohexadiene carboxylate dehydrogenase: PP1Y_AT15839, PP1Y_AT31260.
3-Fluorobenzoate <=> 5-Fluorocyclohexadiene-cis,cis-1,2-diol-1-carboxylate. 3-Fluorobenzoate + NADH + H+ + Oxygen <=> 5-Fluorocyclohexadiene-cis,cis-1,2-diol-1-carboxylate + NAD+ (R08109, EC 1.14.12.10). Catalysed by benzoate/toluate 1,2-dioxygenase subunit alpha: PP1Y_AT15610, PP1Y_AT31674, PP1Y_Mpl8190; benzoate/toluate 1,2-dioxygenase subunit beta: PP1Y_AT15621, PP1Y_AT31667, PP1Y_Mpl8184.
5-Fluorocyclohexadiene-cis,cis-1,2-diol-1-carboxylate <=> 4-Fluorocatechol. 5-Fluorocyclohexadiene-cis,cis-1,2-diol-1-carboxylate + NAD+ <=> 4-Fluorocatechol + NADH + CO2 + H+ (R08112, EC 1.3.1.25). Catalysed by dihydroxycyclohexadiene carboxylate dehydrogenase: PP1Y_AT15839, PP1Y_AT31260.
4-Fluorobenzoate <=> 4-Fluorocyclohexadiene-cis,cis-1,2-diol-1-carboxylate. 4-Fluorobenzoate + NADH + H+ + Oxygen <=> 4-Fluorocyclohexadiene-cis,cis-1,2-diol-1-carboxylate + NAD+ (R08110, EC 1.14.12.10). Catalysed by benzoate/toluate 1,2-dioxygenase subunit alpha: PP1Y_AT15610, PP1Y_AT31674, PP1Y_Mpl8190; benzoate/toluate 1,2-dioxygenase subunit beta: PP1Y_AT15621, PP1Y_AT31667, PP1Y_Mpl8184.
4-Fluorocyclohexadiene-cis,cis-1,2-diol-1-carboxylate <=> 4-Fluorocatechol. 4-Fluorocyclohexadiene-cis,cis-1,2-diol-1-carboxylate + NAD+ <=> 4-Fluorocatechol + NADH + CO2 + H+ (R08113, EC 1.3.1.25). Catalysed by dihydroxycyclohexadiene carboxylate dehydrogenase: PP1Y_AT15839, PP1Y_AT31260.
L-Fucose <=> L-Fucono-1,5-lactone. L-Fucose + NAD+ <=> L-Fucono-1,5-lactone + NADH + H+ (R08926, EC 1.1.1.122). Catalysed by D-threo-aldose 1-dehydrogenase: PP1Y_Mpl8862.
2,3,5-Trichlorodienelactone <=> 2,3,5-Trichloromaleylacetate. 2,3,5-Trichlorodienelactone + H2O <=> 2,3,5-Trichloromaleylacetate (R09136, EC 3.1.1.45). Catalysed by carboxymethylenebutenolidase: PP1Y_AT67.
Benzo[a]pyrene <=> Benzo[a]pyrene-cis-9,10-dihydrodiol. Benzo[a]pyrene + Oxygen + NADH + H+ <=> Benzo[a]pyrene-cis-9,10-dihydrodiol + NAD+ (R09159, EC 1.14.12.12). Catalysed by naphthalene 1,2-dioxygenase subunit alpha: PP1Y_AT15992, PP1Y_AT31065.
Benzo[a]pyrene-cis-9,10-dihydrodiol <=> 9,10-Dihydroxybenzo[a]pyrene. Benzo[a]pyrene-cis-9,10-dihydrodiol + NAD+ <=> 9,10-Dihydroxybenzo[a]pyrene + NADH + H+ (R09183, EC 1.3.1.29). Catalysed by cis-1,2-dihydro-1,2-dihydroxynaphthalene/dibenzothiophene dihydrodiol dehydrogenase: PP1Y_AT15739.
cis-4,5-Dihydroxy-4,5-dihydropyrene <=> 4,5-Dihydroxypyrene. cis-4,5-Dihydroxy-4,5-dihydropyrene + NAD+ <=> 4,5-Dihydroxypyrene + NADH + H+ (R09162, EC 1.3.1.29). Catalysed by cis-1,2-dihydro-1,2-dihydroxynaphthalene/dibenzothiophene dihydrodiol dehydrogenase: PP1Y_AT15739.
3-Chloro-2-methyldienelactone <=> 3-Chloro-2-methylmaleylacetate. 3-Chloro-2-methyldienelactone + H2O <=> 3-Chloro-2-methylmaleylacetate (R09220, EC 3.1.1.45). Catalysed by carboxymethylenebutenolidase: PP1Y_AT67.
2-Chloro-5-methyl-cis-dienelactone <=> 2-Chloro-5-methylmaleylacetate. 2-Chloro-5-methyl-cis-dienelactone + H2O <=> 2-Chloro-5-methylmaleylacetate (R09222, EC 3.1.1.45). Catalysed by carboxymethylenebutenolidase: PP1Y_AT67.
2,4-Dinitrotoluene <=> 4-Methyl-5-nitrocatechol. 2,4-Dinitrotoluene + NADH + Oxygen + H+ <=> 4-Methyl-5-nitrocatechol + NAD+ + Nitrite (R09233, EC 1.14.12.24). Catalysed by naphthalene 1,2-dioxygenase subunit alpha: PP1Y_AT15992, PP1Y_AT31065.
Syringic acid <=> 3-O-Methylgallate. Syringic acid + Tetrahydrofolate <=> 3-O-Methylgallate + 5-Methyltetrahydrofolate (R09270, EC 2.1.1.-). Catalysed by syringate O-demethylase: PP1Y_Mpl6692.
3-O-Methylgallate <=> 2-Pyrone-4,6-dicarboxylate. 3-O-Methylgallate + Oxygen <=> 2-Pyrone-4,6-dicarboxylate + Methanol (R04280, EC 1.13.11.8). Catalysed by protocatechuate 4,5-dioxygenase, alpha chain: PP1Y_Mpl10353, PP1Y_Mpl10445, PP1Y_Mpl6658; protocatechuate 4,5-dioxygenase, beta chain: PP1Y_Mpl10356, PP1Y_Mpl10448, PP1Y_Mpl6650.
3-O-Methylgallate <=> Gallate. 3-O-Methylgallate + Tetrahydrofolate <=> Gallate + 5-Methyltetrahydrofolate (R09271, EC 2.1.1.341). Catalysed by vanillate/3-O-methylgallate O-demethylase: PP1Y_AT11476.
Gallate <=> (1E)-4-Oxobut-1-ene-1,2,4-tricarboxylate. Gallate + Oxygen <=> (1E)-4-Oxobut-1-ene-1,2,4-tricarboxylate (R09565, EC 1.13.11.8). Catalysed by protocatechuate 4,5-dioxygenase, alpha chain: PP1Y_Mpl10353, PP1Y_Mpl10445, PP1Y_Mpl6658; protocatechuate 4,5-dioxygenase, beta chain: PP1Y_Mpl10356, PP1Y_Mpl10448, PP1Y_Mpl6650.
3-O-Methylgallate <=> 4-Carboxy-2-hydroxy-6-methoxy-6-oxohexa-2,4-dienoate. 3-O-Methylgallate + Oxygen <=> 4-Carboxy-2-hydroxy-6-methoxy-6-oxohexa-2,4-dienoate (R09272, EC 1.13.11.8). Catalysed by protocatechuate 4,5-dioxygenase, alpha chain: PP1Y_Mpl10353, PP1Y_Mpl10445, PP1Y_Mpl6658; protocatechuate 4,5-dioxygenase, beta chain: PP1Y_Mpl10356, PP1Y_Mpl10448, PP1Y_Mpl6650.
Ethanol <=> Acetaldehyde. Ethanol + Ubiquinone <=> Acetaldehyde + Ubiquinol (R09479, EC 1.1.5.5). Catalysed by alcohol dehydrogenase (quinone), cytochrome c subunit: PP1Y_Mpl10829.
Epiandrosterone <=> 5alpha-Androstane-3,17-dione. Epiandrosterone + NAD+ <=> 5alpha-Androstane-3,17-dione + NADH + H+ (R09956, EC 1.1.1.51). Catalysed by 3(or 17)beta-hydroxysteroid dehydrogenase: PP1Y_AT9316, PP1Y_Mpl5490.
5alpha-Androstane-3,17-dione <=> Androstenedione. 5alpha-Androstane-3,17-dione + Acceptor <=> Androstenedione + Reduced acceptor (R01834, EC 1.3.99.5). Catalysed by 3-oxo-5alpha-steroid 4-dehydrogenase: PP1Y_Mpl3259.
Dehydroepiandrosterone <=> 5-Androstene-3,17-dione. Dehydroepiandrosterone + NAD+ <=> 5-Androstene-3,17-dione + NADH + H+ (R09957, EC 1.1.1.51). Catalysed by 3(or 17)beta-hydroxysteroid dehydrogenase: PP1Y_AT9316, PP1Y_Mpl5490.
5-Androstene-3,17-dione <=> Androstenedione (R09955, EC 5.3.3.1). Catalysed by steroid Delta-isomerase: PP1Y_Mpl2956.
Links beta-Citronellol and (R)-(+)-Citronellal. beta-Citronellol + NAD+ <=> (R)-(+)-Citronellal + NADH + H+ (R10125, EC 1.1.1.-). Catalysed by citronellol/citronellal dehydrogenase: PP1Y_Mpl2853.
Links (-)-Citronellol and (S)-(-)-Citronellal. (-)-Citronellol + NAD+ <=> (S)-(-)-Citronellal + NADH + H+ (R10126, EC 1.1.1.-). Catalysed by citronellol/citronellal dehydrogenase: PP1Y_Mpl2853.
Methanesulfonic acid <=> Sulfite. Methanesulfonic acid + Reduced FMN + Oxygen <=> FMN + Sulfite + H2O + Formaldehyde (R10206, EC 1.14.14.34, 1.14.14.5). Catalysed by FMN reductase: PP1Y_Mpl3132.
2,4-Dimethylphenol <=> 4-Hydroxy-3-methylbenzaldehyde. 2,4-Dimethylphenol + 4 Oxidized azurin + H2O <=> 4-Hydroxy-3-methylbenzaldehyde + 4 Reduced azurin + 4 H+ (R11194, EC 1.17.9.1). Catalysed by 4-cresol dehydrogenase (hydroxylating) flavoprotein subunit: PP1Y_AT11456, PP1Y_AT15458, PP1Y_AT15495, PP1Y_AT31786, PP1Y_AT31825.
Oxamate <=> Ammonia + Oxalate. Oxamate + H2O <=> Oxalate + Ammonia (R11617, EC 3.5.1.126). Catalysed by oxamate amidohydrolase: PP1Y_Mpl11391, PP1Y_Mpl6461.
3,24-Dioxocholest-4-en-26-oyl-CoA <=> 3-Oxochol-4-en-24-oyl-CoA. 3,24-Dioxocholest-4-en-26-oyl-CoA + CoA <=> 3-Oxochol-4-en-24-oyl-CoA + Propanoyl-CoA (R13467, EC 2.3.1.16). Catalysed by acetyl-CoA acyltransferase: PP1Y_AT12778, PP1Y_Mpl2944, PP1Y_Mpl2994, PP1Y_AT34684.
3,22-Dioxochol-4-en-24-oyl-CoA <=> 3-Oxopregnene-20-carboxyl-CoA. 3,22-Dioxochol-4-en-24-oyl-CoA + CoA <=> 3-Oxopregnene-20-carboxyl-CoA + Acetyl-CoA (R13471, EC 2.3.1.16). Catalysed by acetyl-CoA acyltransferase: PP1Y_AT12778, PP1Y_Mpl2944, PP1Y_Mpl2994, PP1Y_AT34684.
3-[(3aS,4S,5R,7aS)-5-Hydroxy-7a-methyl-1-oxooctahydro-1H-inden-4-yl]-3-oxopropanoyl-CoA <=> (3aS,4S,5R,7aS)-5-Hydroxy-7a-methyl-1-oxooctahydro-1H-indene-4-carboxyl-CoA + Acetyl-CoA. 3-[(3aS,4S,5R,7aS)-5-Hydroxy-7a-methyl-1-oxooctahydro-1H-inden-4-yl]-3-oxopropanoyl-CoA + CoA <=> (3aS,4S,5R,7aS)-5-Hydroxy-7a-methyl-1-oxooctahydro-1H-indene-4-carboxyl-CoA + Acetyl-CoA (R13479, EC 2.3.1.16). Catalysed by acetyl-CoA acyltransferase: PP1Y_AT12778, PP1Y_Mpl2944, PP1Y_Mpl2994, PP1Y_AT34684.
(3aS,4S,5R,7aS)-5-Hydroxy-7a-methyl-1-oxooctahydro-1H-indene-4-carboxyl-CoA <=> (7aS)-7a-Methyl-1,5-dioxo-2,3,5,6,7,7a-hexahydro-1H-indene-4-carboxyl-CoA (R13480). Catalysed by hydroxylacyl dehydrogenase: PP1Y_Mpl2964; acyl-CoA dehydrogenase: PP1Y_Mpl3030.
(3R)-2-(2-carboxyethyl)-3-methyl-6-oxocyclohex-1-ene-1-carboxyl-CoA <=> 9-Carboxy-6-methyl-3,7-dioxononanoyl-CoA. (3R)-2-(2-carboxyethyl)-3-methyl-6-oxocyclohex-1-ene-1-carboxyl-CoA + H2O <=> 9-Carboxy-6-methyl-3,7-dioxononanoyl-CoA (R13482, EC 4.1.-.-). Catalysed by COCHEA-CoA hydrolase alpha subunit: PP1Y_Mpl3056; COCHEA-CoA hydrolase beta subunit: PP1Y_Mpl3047.
9-Carboxy-6-methyl-3,7-dioxononanoyl-CoA <=> 7-Carboxy-4-methyl-5-oxoheptanoyl-CoA. 9-Carboxy-6-methyl-3,7-dioxononanoyl-CoA + CoA <=> 7-Carboxy-4-methyl-5-oxoheptanoyl-CoA + Acetyl-CoA (R13483, EC 2.3.1.16). Catalysed by acetyl-CoA acyltransferase: PP1Y_AT12778, PP1Y_Mpl2944, PP1Y_Mpl2994, PP1Y_AT34684.
Guanidine <=> Carboxyguanidine. ATP + Guanidine + HCO3- <=> ADP + Orthophosphate + Carboxyguanidine (R13626, EC 6.3.4.26). Catalysed by urea/guanidine carboxylase: PP1Y_Mpl2309.
Carboxyguanidine <=> Urea-1-carboxylate. Carboxyguanidine + H2O <=> Urea-1-carboxylate + Ammonia (R13628, EC 3.5.1.140). Catalysed by carboxyguanidine deiminase: PP1Y_Mpl2293; carboxyguanidine deiminase: PP1Y_Mpl2305.

[Other genes on the map]
PP1Y_AT31173: ferredoxin, 2Fe-2S [K04755]
PP1Y_AT7331: ferredoxin [K04755]
PP1Y_Mpl3486: ferredoxin [K04755]
PP1Y_AT13185: enoyl-CoA hydratase [K18383; EC 4.1.2.61]
PP1Y_Mpl6773: enoyl-CoA hydratase [K18383; EC 4.1.2.61]
PP1Y_Mpl2779: acyl-CoA dehydrogenase domain-containing protein [K28222; EC 1.3.99.-]
PP1Y_Mpl2969: acyl-CoA dehydrogenase domain-containing protein [K28222; EC 1.3.99.-]
PP1Y_Mpl2987: short chain dehydrogenase [K28225; EC 1.1.-.-]
PP1Y_Mpl3023: enoyl-CoA hydratase [K28227; EC 4.1.-.-]
PP1Y_Mpl3014: acyl-CoA dehydrogenase domain-containing protein [K28230; EC 1.3.99.-]
PP1Y_Mpl3007: acyl-CoA dehydrogenase domain-containing protein [K28231; EC 1.3.99.-]
PP1Y_Mpl3038: enoyl-CoA hydratase [K28232; EC 4.2.1.-]

[Modules complete in this genome]
Ectoine biosynthesis, aspartate => ectoine (M00033)
Pentose phosphate pathway, non-oxidative phase, fructose-6P => ribose-5P (M00007)
Entner-Doudoroff pathway, glucose-6P => glyceraldehyde-3P + pyruvate (M00008)
Assimilatory nitrate reduction, nitrate => ammonia (M00531)
Xylene degradation, xylene => methylbenzoate (M00537)
Catechol meta-cleavage, catechol => acetyl-CoA / 4-methylcatechol => propanoyl-CoA (M00569)
CAM (Crassulacean acid metabolism), dark (M00168)
CAM (Crassulacean acid metabolism), light (M00169)
